One subsystem of burmodel (karthik1290/Metrec), a genome-scale metabolic model of an organism or community that the file does not name: 959 reactions and 1026 genes (part 2 of 5).

- 2 H+ + NADH + Oxygen + Precorrin 3A -> NAD+ + H2O + Precorrin 3B in the cytoplasm or cytosol. Precorrin-3B synthase (EC 1.14.13.83), encoded by BCAL1726.
- S-Adenosyl-L-methionine + Precorrin 3B -> 3 H+ + S-Adenosyl-L-homocysteine + Precorrin 4 in the cytoplasm or cytosol. S-Adenosyl-L-methionine:precorrin-3B C17-methyltransferase (EC 2.1.1.131), encoded by BCAL1723.
- S-Adenosyl-L-methionine + Precorrin 4 -> H+ + S-Adenosyl-L-homocysteine + Precorrin 5 in the cytoplasm or cytosol. S-adenosyl-L-methionine:precorrin-4 C11 methyltransferase (EC 2.1.1.133), encoded by BCAL1730.
- S-Adenosyl-L-methionine + Precorrin 2 -> H+ + Precorrin 3A + S-Adenosyl-L-homocysteine in the cytoplasm or cytosol. precorrin-2 C20-methyltransferase (EC 2.1.1.151), encoded by BCAL1724.
- 2 S-Adenosyl-L-methionine + Precorrin 6Y -> CO2 + 2 S-Adenosyl-L-homocysteine + Precorrin 8X in the cytoplasm or cytosol. S-Adenosyl-L-methionine:1-precorrin-6Y C5,15-methyltransferase(C-12-decarboxylating) (EC 2.1.1.132), encoded by BCAL1727.
- Precorrin 8X -> 6 H+ + Hydrogenobyrinate in the cytoplasm or cytosol. Precorrin 8X 11,12-methylmutase (EC 5.4.1.2), encoded by BCAL1725.
- 2 ATP + 2 H2O + 2 L-Glutamine + Hydrogenobyrinate -> 4 H+ + 2 ADP + 2 L-Glutamate + 2 Orthophosphate + Hydrogenobyrinate a,c diamide in the cytoplasm or cytosol. cobyrinic acid a,c-diamide synthase (EC 6.3.5.9), encoded by BCAL1705.
- ATP + L-Glutamate + NH3 -> ADP + Orthophosphate + L-Glutamine in the cytoplasm or cytosol. L-Glutamate:ammonia ligase (ADP-forming) (EC 6.3.1.2), encoded by (BCAM2094) or (BCAL2238) or (BCAL0600) or (BCAL2224).
- N-(5'-Phospho-D-1'-ribulosylformimino)-5-amino-1-(5''-phospho-D-ribosyl)-4-imidazolecarboxamide + L-Glutamine -> H+ + L-Glutamate + 1-(5'-Phosphoribosyl)-5-amino-4-imidazolecarboxamide + D-erythro-1-(Imidazol-4-yl)glycerol 3-phosphate in the cytoplasm or cytosol. Imidazole glycerol phosphate synthase (EC 4.1.3.-), encoded by (BCAL0316) and (BCAL0318).
- ATP + L-Glutamate -> ADP + L-Glutamyl 5-phosphate in the cytoplasm or cytosol. ATP:L-glutamate 5-phosphotransferase (EC 2.7.2.11), encoded by BCAL3439.
- Orthophosphate + L-Glutamate 5-semialdehyde + NADP+ <-> H+ + L-Glutamyl 5-phosphate + NADPH in the cytoplasm or cytosol. L-Glutamate-5-semialdehyde:NADP+ 5-oxidoreductase (phosphorylationg) (EC 1.2.1.41), encoded by BCAL3370.
- 2 L-Glutamate -> 2 H+ + 2-Oxoglutarate + L-Glutamine in the cytoplasm or cytosol. L-glutamate:ferredoxin oxidoreductase (transaminating) (EC 1.4.7.1), encoded by BCAL0289.
- Oxalosuccinate <-> 2 H+ + 2-Oxoglutarate + CO2 in the cytoplasm or cytosol. Oxalosuccinate:NADP+ oxidoreductase (decarboxylating) (EC 1.1.1.42), encoded by (BCAL2736) and (BCAL2735).
- 2-Oxoglutarate + L-Alanine -> Pyruvate + L-Glutamate in the cytoplasm or cytosol. L-Alanine:2-oxoglutarate aminotransferase (EC 2.6.1.2), encoded by BCAL1927.
- CO2 + (S)-2-Acetolactate <-> H+ + 2 Pyruvate in the cytoplasm or cytosol. (S)-2-Acetolactate pyruvate-lyase (carboxylating) (EC 2.2.1.6), encoded by (BCAM0072) or (BCAL0068) or (BCAM0817) or (BCAL2358 and BCAL2359).
- D-Serine <-> H+ + Pyruvate + NH3 in the cytoplasm or cytosol. D-serine ammonia-lyase (EC 4.3.1.18), encoded by BCAL0864.
- L-Alanine + (S)-Methylmalonate semialdehyde <-> H+ + Pyruvate + L-3-Amino-isobutanoate in the cytoplasm or cytosol. L-Alanine:3-oxopropanoate aminotransferase (EC 2.6.1.18), encoded by BCAM1441.
- NAD+ + (R)-Lactate <-> H+ + NADH + Pyruvate in the cytoplasm or cytosol. (R)-Lactate:NAD+ oxidoreductase (EC 1.1.1.28), encoded by (BCAL2487) or (BCAL3179).
- L-Serine <-> H+ + Pyruvate + NH3 in the cytoplasm or cytosol. L-serine ammonia-lyase (EC 4.3.1.17), encoded by (BCAM2392) or (BCAL0071).
- Pyruvate + L-Aspartate 4-semialdehyde -> H+ + 2 H2O + 2,3-Dihydrodipicolinate in the cytoplasm or cytosol. L-Aspartate-4-semialdehyde hydro-lyase (adding pyruvate andcyclizing) (EC 4.2.1.52), encoded by (BCAM0104) or (BCAM1266) or (BCAM2771) or (BCAS0102) or (BCAL0644) or (BCAL2167) or (BCAM2800).
- H+ + NADPH + 2,3-Dihydrodipicolinate -> NADP+ + 2,3,4,5-Tetrahydrodipicolinate in the cytoplasm or cytosol. 2,3,4,5-Tetrahydrodipicolinate:NADP+ oxidoreductase (R) (EC 1.3.1.26), encoded by BCAL3376.
- Succinyl-CoA + H2O + 2,3,4,5-Tetrahydrodipicolinate -> CoA + N-Succinyl-2-L-amino-6-oxoheptanedioate in the cytoplasm or cytosol. Succinyl-CoA:2,3,4,5-tetrahydropyridine-2-carboxylateN-succinyltransferase (EC 2.3.1.117), encoded by BCAL2101.
- H+ + Pyruvate + Thiamin diphosphate -> CO2 + 2-(alpha-Hydroxyethyl)thiamine diphosphate in the cytoplasm or cytosol. 2-(alpha-Hydroxyethyl)thiamine diphosphate pyruvate-lyase(carboxylating) (R) (EC 1.2.4.1), encoded by (BCAL1910) and (BCAL1911) and (BCAL2209 or BCAM1942 or BCAM1944 or BCAS0711).
- 2-(alpha-Hydroxyethyl)thiamine diphosphate + Lipoamide -> S-Acetyldihydrolipoamide + Thiamin diphosphate in the cytoplasm or cytosol. 2-oxoglutarate dehydrogenase complex: pyruvate dehydrogenase (EC 1.2.4.1), encoded by (BCAL1910) and (BCAL1911) and (BCAL2209 or BCAM1942 or BCAM1944 or BCAS0711).
- H2O + Thiamin diphosphate -> H+ + Orthophosphate + Thiamin monophosphate in the cytoplasm or cytosol. Thiamin diphosphate phosphohydrolase (EC 3.6.1.15), encoded by BCAL3015.
- ATP + Thiamin monophosphate -> ADP + Thiamin diphosphate in the cytoplasm or cytosol. ATP:thiamin-phosphate phosphotransferase (EC 2.7.4.16), encoded by BCAL3396.
- H+ + 2-Oxoglutarate + Thiamin diphosphate -> CO2 + 3-Carboxy-1-hydroxypropyl-ThPP in the cytoplasm or cytosol. 2-Oxoglutarate:Thiamin diphosphate 2-oxidoreductase(decarboxylatingand acceptor-succinylating) (EC 1.2.4.2), encoded by BCAL1515.
- Lipoamide + 3-Carboxy-1-hydroxypropyl-ThPP -> S-Succinyldihydrolipoamide + Thiamin diphosphate in the cytoplasm or cytosol. 3-Carboxy-1-hydroxypropyl-ThPP:lipoamde2-oxidoreductase(decarboxylating and acceptor-succinylating) (EC 1.2.4.2), encoded by BCAL1515.
- Succinyl-CoA + Dihydrolipoamide <-> CoA + S-Succinyldihydrolipoamide in the cytoplasm or cytosol. Succinyl-CoA:dihydrolipoamide S-succinyltransferase (EC 2.3.1.61), encoded by BCAL1516.
- Acetyl-CoA + Dihydrolipoamide <-> CoA + S-Acetyldihydrolipoamide in the cytoplasm or cytosol. Acetyl-CoA:dihydrolipoamide S-acetyltransferase (EC 2.3.1.12), encoded by (BCAL1909) or (BCAL2208).
- ATP + Pyruvate + H2O -> 2 H+ + AMP + Orthophosphate + Phosphoenolpyruvate in the cytoplasm or cytosol. ATP:pyruvate,water phosphotransferase (EC 2.7.9.2), encoded by BCAL2074.
- Oxaloacetate + ITP <-> CO2 + IDP + Phosphoenolpyruvate in the cytoplasm or cytosol. ITP:oxaloacetate carboxy-lyase (transphosphorylating) (EC 4.1.1.32), encoded by BCAM1581.
- Phosphoenolpyruvate + Shikimate 3-phosphate <-> Orthophosphate + 5-O-(1-Carboxyvinyl)-3-phosphoshikimate in the cytoplasm or cytosol. Phosphoenolpyruvate:3-phosphoshikimate5-O-(1-carboxyvinyl)-transferase (EC 2.5.1.19), encoded by BCAL2952.
- 5-O-(1-Carboxyvinyl)-3-phosphoshikimate -> Orthophosphate + Chorismate in the cytoplasm or cytosol. 5-O-(1-Carboxyvinyl)-3-phosphoshikimate phosphate-lyase (EC 4.2.3.5), encoded by BCAL1467.
- Chorismate <-> Isochorismate in the cytoplasm or cytosol. Chorismate hydroxymutase (EC 5.4.4.2), encoded by BCAM2235.
- Chorismate -> Pyruvate + 4-Hydroxybenzoate in the cytoplasm or cytosol. Chorismate lyase (EC 4.1.3.40), encoded by BCAL2441.
- H+ + Pyruvate + Hydrogen sulfide + NH3 -> H2O + L-Cysteine in the cytoplasm or cytosol. L-Cysteine L-homocysteine-lyase (deaminating) (R) (EC 4.4.1.8), encoded by (BCAL1853) or (BCAM0463).
- ATP + D-4'-Phosphopantothenate + L-Cysteine -> H+ + ADP + Orthophosphate + (R)-4'-Phosphopantothenoyl-L-cysteine in the cytoplasm or cytosol. (R)-4'-Phosphopantothenate:L-cysteine ligase (EC 6.3.2.5), encoded by BCAL2726.
- H+ + (R)-4'-Phosphopantothenoyl-L-cysteine -> CO2 + Pantetheine 4'-phosphate in the cytoplasm or cytosol. N-[(R)-4'-Phosphopantothenoyl]-L-cysteine carboxy-lyase (EC 4.1.1.36), encoded by BCAL2726.
- H+ + ATP + Pantetheine 4'-phosphate <-> Diphosphate + Dephospho-CoA in the cytoplasm or cytosol. ATP:pantetheine-4'-phosphate adenylyltransferase (EC 2.7.7.3), encoded by BCAL0795.
- ATP + Dephospho-CoA -> H+ + ADP + CoA in the cytoplasm or cytosol. ATP:dephospho-CoA 3'-phosphotransferase (EC 2.7.1.24), encoded by BCAL3448.
- ATP + L-Glutamate + L-Cysteine -> H+ + ADP + Orthophosphate + gamma-L-Glutamyl-L-cysteine in the cytoplasm or cytosol. L-Glutamate:L-cysteine gamma-ligase (ADP-forming) (EC 6.3.2.2), encoded by (BCAL0439) or (BCAL0731).
- ATP + Glycine + gamma-L-Glutamyl-L-cysteine -> H+ + ADP + Orthophosphate + Glutathione in the cytoplasm or cytosol. gamma-L-Glutamyl-L-cysteine:glycine ligase (ADP-forming) (EC 6.3.2.3), encoded by BCAL0732.
- NADP+ + 2 Glutathione <-> H+ + NADPH + Oxidized glutathione in the cytoplasm or cytosol. NADPH:oxidized-glutathione oxidoreductase (EC 1.8.1.7), encoded by BCAL0586.
- (R)-S-Lactoylglutathione <-> Glutathione + Methylglyoxal in the cytoplasm or cytosol. (R)-S-Lactoylglutathione methylglyoxal-lyase (isomerizing) (EC 4.4.1.5), encoded by BCAL0899.
- 2 Glutathione + H2O2 -> 2 H2O + Oxidized glutathione in the cytoplasm or cytosol. Glutathione:hydrogen-peroxide oxidoreductase (EC 1.11.1.9), encoded by BCAL2106.
- H2O + Glutathione -> L-Glutamate + Cys-Gly in the cytoplasm or cytosol. (5-L-glutamyl)-peptide:amino-acid 5-glutamyltransferase (EC 2.3.2.2), encoded by (BCAL0714) or (BCAL0930) or (BCAM1309 and BCAM1955) or (BCAS0751).
- ATP + L-Glutamate + Dihydropteroate -> ADP + Orthophosphate + Dihydrofolate in the cytoplasm or cytosol. Tetrahydrofolate:L-glutamate gamma-ligase (ADP-forming) (EC 6.3.2.12), encoded by BCAM0995.
- NADP+ + Dihydrofolate <-> NADPH + Folic acid in the cytoplasm or cytosol. Dihydrofolate:NADP+ oxidoreductase (EC 1.5.1.3), encoded by BCAL2915.
- NADP+ + Tetrahydrofolate <-> H+ + NADPH + Dihydrofolate in the cytoplasm or cytosol. 5,6,7,8-Tetrahydrofolate:NADP+ oxidoreductase (EC 1.5.1.3), encoded by BCAL2915.
- L-Glutamate + 2-keto-4-methylthiobutyrate -> 2-Oxoglutarate + L-Methionine in the cytoplasm or cytosol. UNK3, 2-Keto-4-methylthiobutyrate transamination (EC 2.6.1.57), encoded by (BCAL2303) or (BCAM1478).
- H+ + 2-Oxoglutarate + NADPH + L-Glutamine -> 2 L-Glutamate + NADP+ in the cytoplasm or cytosol. L-Glutamate:NADP+ oxidoreductase (transaminating) (R) (EC 1.4.1.13), encoded by (BCAS0734 or BCAL0290) and (BCAL0289).
- L-Glutamate + 3-(Imidazol-4-yl)-2-oxopropyl phosphate -> 2-Oxoglutarate + L-Histidinol phosphate in the cytoplasm or cytosol. 5-Amino-2-oxopentanoate:2-oxoglutarate aminotransferase (R) (EC 2.6.1.9), encoded by (BCAL0313) or (BCAL0797).
- 2-Oxoglutarate -> CO2 + Succinate semialdehyde in the cytoplasm or cytosol. 2-Oxoglutarate carboxy-lyase (EC 4.1.1.71), encoded by BCAL1515.
- NAD+ + H2O + Succinate semialdehyde -> 2 H+ + NADH + Succinate in the cytoplasm or cytosol. Succinate-semialdehyde:NAD+ oxidoreductase (EC 1.2.1.16), encoded by (BCAM2562) or (BCAS0381) or (BCAM1542) or (BCAS0030).
- H2O + Succinamic Acid <-> Succinate + NH3 in the cytoplasm or cytosol. Succinamic acid amidohydrolase (EC 3.5.1.3), encoded by BCAL3280.
- ATP + CoA + Succinate <-> ADP + Succinyl-CoA + Orthophosphate in the cytoplasm or cytosol. Succinate:CoA ligase (ADP-forming) (EC 6.2.1.5), encoded by (BCAL0957) and (BCAL0956).
- Succinyl-CoA + Acetoacetate <-> Succinate + Acetoacetyl-CoA in the cytoplasm or cytosol. Succinyl-CoA:3-oxo-acid CoA-transferase (EC 2.8.3.5), encoded by (BCAL1472) and (BCAL1473).
- Succinate + FAD <-> Fumarate + FADH2 in the cytoplasm or cytosol. Succinate:(acceptor) oxidoreductase (EC 1.3.99.1), encoded by (BCAM0967) and (BCAM0968) and (BCAM0969) and (BCAM0970).
- N6-(1,2-Dicarboxyethyl)-AMP <-> AMP + Fumarate in the cytoplasm or cytosol. N6-(1,2-Dicarboxyethyl)AMP AMP-lyase (EC 4.3.2.2), encoded by BCAL3361.
- 1-(5'-Phosphoribosyl)-5-amino-4-(N-succinocarboxamide)-imidazole <-> Fumarate + 1-(5'-Phosphoribosyl)-5-amino-4-imidazolecarboxamide in the cytoplasm or cytosol. 1-(5'-Phosphoribosyl)-5-amino-4-(N-succinocarboxamide)-imidazoleAMP-lyase (EC 4.3.2.2), encoded by BCAL3361.
- (S)-Malate <-> H2O + Fumarate in the cytoplasm or cytosol. (S)-Malate hydro-lyase (EC 4.2.1.2), encoded by (BCAL2287) and (BCAL2908).
- H+ [cytoplasm or cytosol] + Fumarate [cytoplasm or cytosol] -> H+ [extracellular or Extraorganism] + Fumarate [extracellular or Extraorganism]. fumarate transport in/out via proton symport (R), no gene assigned.
- H+ [extracellular or Extraorganism] + Fumarate [extracellular or Extraorganism] -> H+ [cytoplasm or cytosol] + Fumarate [cytoplasm or cytosol]. fumarate transport in/out via proton symport, no gene assigned.
- 2 H+ [extracellular or Extraorganism] + Fumarate [extracellular or Extraorganism] -> 2 H+ [cytoplasm or cytosol] + Fumarate [cytoplasm or cytosol]. Fumarate transport via proton symport (2 H), encoded by (BCAL0722) or (BCAL3381) or (BCAS0401).
- 2 Acetyl-CoA <-> CoA + Acetoacetyl-CoA in the cytoplasm or cytosol. Acetyl-CoA:acetyl-CoA C-acetyltransferase (EC 2.3.1.9), encoded by (BCAL1977) or (BCAM0127) or (BCAM1623) or (BCAM1629) or (BCAS0737) or (BCAL1862).
- NAD+ + (S)-3-Hydroxybutanoyl-CoA <-> H+ + NADH + Acetoacetyl-CoA in the cytoplasm or cytosol. (S)-3-Hydroxybutanoyl-CoA:NAD+ oxidoreductase (EC 1.1.1.35), encoded by (BCAL0716) or (BCAL0885) or (BCAL1979).
- Succinyl-CoA + L-Arginine -> H+ + CoA + N2-Succinyl-L-arginine in the cytoplasm or cytosol. Succinyl-CoA:L-arginine N2-succinyltransferase (EC 2.3.1.109), encoded by (BCAL1060) and (BCAL1061).
- 2 H2O + N2-Succinyl-L-arginine -> CO2 + 2 NH3 + N2-Succinyl-L-ornithine in the cytoplasm or cytosol. 2-N-Succinyl-L-arginine iminohydrolase (decarboxylating) (EC 3.5.3.23), encoded by BCAL1063.
- 2-Oxoglutarate + N2-Succinyl-L-ornithine -> L-Glutamate + N2-Succinyl-L-glutamate 5-semialdehyde in the cytoplasm or cytosol. N2-Succinyl-L-ornithine:2-oxo-acid aminotransferase (EC 2.6.1.11), encoded by BCAL1059.
- L-Glutamate + UDP-L-Ara4O -> 2-Oxoglutarate + UDP-L-Ara4N in the cytoplasm or cytosol. Transaminataion of 4'-keto moiety, encoded by BCAL1931.
- 2-Oxoglutarate + Oxygen + KDO2-lipid IV(A) -> CO2 + Succinate + KDO-KO-lipid4 in the cytoplasm or cytosol. Kdo Oxidase, no gene assigned.
- Myristoyl-ACP (n-C14:0ACP) + KDO-KO-lipid4 -> ACP + KDO-KO-lipid (A) in the cytoplasm or cytosol. (KDO)-(KO)-(lauroyl)-lipid iva acyltransferase, encoded by BCAL0508.
- 2 UDPglucose + UDP-D-galactose + KDO-KO-lipid (A) + UDP-D-Quinovosamine + 5 ADP-L-glycero-D-manno-heptose + dTDP-6-deoxy-L-mannose -> 6 H+ + 5 ADP + 4 UDP + dTDP + BCJ Core LipidA in the cytoplasm or cytosol. BCJ: KDO-KO-Lipid A  Core Synthesis, encoded by (BCAL3022 or BCAL3112) and (BCAL0967) and (BCAL2403) and (BCAL2406) and (BCAL2402) and (BCAL2405) and (BCAL2407).
- ATP + dTDP <-> ADP + dTTP in the cytoplasm or cytosol. ATP:nucleoside-diphosphate phosphatransferase (EC 2.7.4.6), encoded by BCAL1887.
- H+ + dTTP + D-Glucose 1-phosphate <-> Diphosphate + dTDPglucose in the cytoplasm or cytosol. dTTP:alpha-D-glucose-1-phosphate thymidylyltransferase (EC 2.7.7.24), encoded by BCAL3134.
- dTDPglucose -> H2O + 4,6-Dideoxy-4-oxo-dTDP-D-glucose in the cytoplasm or cytosol. dTDP-glucose 4,6-dehydratase (EC 4.2.1.46), encoded by (BCAL3135) or (BCAM2032).
- 4,6-Dideoxy-4-oxo-dTDP-D-glucose <-> dTDP-4-dehydro-6-deoxy-L-mannose in the cytoplasm or cytosol. dTDP-4-dehydro-6-deoxy-D-glucose 3,5-epimerase (EC 5.1.3.13), encoded by BCAL3133.
- H+ + dTDP-4-dehydro-6-deoxy-L-mannose + 3-hydroxydecanoyl-3-hydroxydecanoate -> dTDP + mono-Rhamnolipid in the cytoplasm or cytosol. rhamnosyltransferase chain B, encoded by BCAM2338.
- ATP + dTMP <-> ADP + dTDP in the cytoplasm or cytosol. ATP:dTMP phosphotransferase (EC 2.7.4.9), encoded by BCAL1964.
- H+ + dTDP-4-dehydro-6-deoxy-L-mannose + mono-Rhamnolipid -> dTDP + di-Rhamnolipid in the cytoplasm or cytosol. rhamnosyltransferase 2, encoded by BCAM2336.
- H+ + NADPH + dTDP-4-dehydro-6-deoxy-L-mannose -> NADP+ + dTDP-6-deoxy-L-mannose in the cytoplasm or cytosol. dTDP-6-deoxy-L-mannose:NADP+ 4-oxidoreductase (R) (EC 1.1.1.133), encoded by (BCAL3132) or (BCAS0105).
- BCJ Core LipidA + undecaprenyl phosphate-4-amino-4-deoxy-L-arabinose -> Undecaprenyl phosphate + BCJ_acolipa in the cytoplasm or cytosol. 4-amino-4-deoxy-L-arabinotransferase (LPS lipid A modification), encoded by BCAL1929.
- ATP [cytoplasm or cytosol] + H2O [cytoplasm or cytosol] + BCJ_acolipa [cytoplasm or cytosol] -> ADP [cytoplasm or cytosol] + Orthophosphate [cytoplasm or cytosol] + BCJ_acolipa [extracellular or Extraorganism]. Lipopolysaccharide transport via ABC, encoded by (BCAL3131 or BCAL3241) and (BCAL3130 or BCAL3240).
- 2-Oxoglutarate + O-Phospho-L-serine -> L-Glutamate + 3-Phosphonooxypyruvate in the cytoplasm or cytosol. 3-Phosphoserine:2-oxoglutarate aminotransferase (EC 2.6.1.52), encoded by BCAL2955.
- Acetyl-CoA + L-Glutamate -> H+ + CoA + N-Acetyl-L-glutamate in the cytoplasm or cytosol. Acetyl-CoA:L-glutamate N-acetyltransferase (EC 2.3.1.1), encoded by BCAL2231.
- 10-Formyltetrahydrofolate + UDP-L-Ara4N -> Tetrahydrofolate + UDP-L-Ara4-Formyl-N in the cytoplasm or cytosol. Uridine-5-diphospho-beta-(4-amino-4-deoxy-L-arabinose) formyltransferase, encoded by BCAL1933.
- NAD+ + H2O + N2-Succinyl-L-glutamate 5-semialdehyde -> 2 H+ + NADH + N2-Succinyl-L-glutamate in the cytoplasm or cytosol. N2-Succinyl-L-glutamate 5-semialdehyde:NAD+ oxidoreductase (EC 1.2.1.71), encoded by BCAL1062.
- H2O + N2-Succinyl-L-glutamate -> L-Glutamate + Succinate in the cytoplasm or cytosol. N2-Succinylglutamate desuccinylase (EC 3.5.1.96), encoded by BCAL1064.
- H2O + NADP+ + Succinate semialdehyde -> 2 H+ + NADPH + Succinate in the cytoplasm or cytosol. Succinate-semialdehyde:NADP+ oxidoreductase (EC 1.2.1.16), encoded by (BCAM2562) or (BCAS0381) or (BCAM1542) or (BCAS0030).
- H2O + L-Histidinol phosphate -> Orthophosphate + L-Histidinol in the cytoplasm or cytosol. L-Histidinol-phosphate phosphohydrolase (EC 3.1.3.15), encoded by BCAL1280.
- 2 NAD+ + H2O + L-Histidinol -> 3 H+ + 2 NADH + L-Histidine in the cytoplasm or cytosol. L-Histidinol:NAD+ oxidoreductase (EC 1.1.1.23), encoded by BCAL0312.
- L-Histidine <-> NH4+ + Urocanate in the cytoplasm or cytosol. L-Histidine ammonia-lyase (EC 4.3.1.3), encoded by (BCAS0114) or (BCAL2246).
- H2O + Urocanate -> 4-Imidazolone-5-propanoate in the cytoplasm or cytosol. 4,5-Dihydro-4-oxo-5-imidazolepropanoate hydro-lyase (R) (EC 4.2.1.49), encoded by BCAL2244.
- H2O + 4-Imidazolone-5-propanoate -> N-Formimino-L-glutamate in the cytoplasm or cytosol. 4-Imidazolone-5-propanoate amidohydrolase (EC 3.5.2.7), encoded by BCAL2242.
- H2O + N-Formimino-L-glutamate -> L-Glutamate + Formamide in the cytoplasm or cytosol. N-Formimino-L-glutamate formiminohydrolase (EC 3.5.3.8), encoded by BCAL2240.
- H2O + Formamide -> NH4+ + Formate in the cytoplasm or cytosol. Formamide amidohydrolase (EC 3.5.1.49), encoded by BCAM1315.
- H2O + Cys-Gly -> Glycine + L-Cysteine in the cytoplasm or cytosol. membrane alanyl aminopeptidase (EC 3.4.11.2), encoded by (BCAL2993) or (BCAL0358).
- H+ [extracellular or Extraorganism] + Glycine [extracellular or Extraorganism] <-> H+ [cytoplasm or cytosol] + Glycine [cytoplasm or cytosol]. glycine reversible transport via proton symport, encoded by BCAM1286.
- L-Threonine <-> Acetaldehyde + Glycine in the cytoplasm or cytosol. L-Threonine acetaldehyde-lyase (EC 4.1.2.5), encoded by BCAM2671.
- ATP + Glycine + 5-Phosphoribosylamine <-> H+ + ADP + Orthophosphate + 5'-Phosphoribosylglycinamide in the cytoplasm or cytosol. 5-Phospho-D-ribosylamine:glycine ligase (ADP-forming) (EC 6.3.4.13), encoded by BCAL2389.
- Acetyl-CoA + Glycine -> CoA + L-2-Amino-3-oxobutanoate in the cytoplasm or cytosol. Succinyl-CoA:glycine C-succinyl-transferase(decarboxylating) (EC 2.3.1.29), encoded by BCAM0010.
- NAD+ + CoA + Acetaldehyde <-> H+ + NADH + Acetyl-CoA in the cytoplasm or cytosol. Acetaldehyde:NAD+ oxidoreductase (CoA-acetylating) (EC 1.2.1.10), encoded by (BCAM2122) or (BCAM1614).
- Acetyl-CoA + Decanoyl-CoA (n-C10:0CoA) <-> 3-Oxododecanoyl-CoA + CoA in the cytoplasm or cytosol. acetyl-CoA C-acyltransferase (decanoyl-CoA) (EC 2.3.1.16), encoded by BCAL1977.
- H+ + NADH + 3-Oxododecanoyl-CoA <-> NAD+ + (S)-3-Hydroxydecanoyl-CoA in the cytoplasm or cytosol. 3-hydroxyacyl-CoA dehydrogenase (3-oxodecanoyl-CoA) (EC 1.1.1.35), encoded by (BCAL0716) or (BCAL0885) or (BCAL1979).
- H2O + (S)-3-Hydroxydecanoyl-CoA <-> CoA + cis-2-Dodecenoic acid in the cytoplasm or cytosol. cis-2-Dodecenoic acid(BDSF) synthase (EC 4.2.1.17), encoded by BCAM0581.
- cis-2-Dodecenoic acid [cytoplasm or cytosol] -> cis-2-Dodecenoic acid [extracellular or Extraorganism]. BDSF release, no gene assigned.
- H+ + CoA + Citrate <-> Acetyl-CoA + H2O + Oxaloacetate in the cytoplasm or cytosol. Citrate oxaloacetate-lyase ((pro-3S)-CH2COO leads to acetyl-CoA) (EC 2.3.3.1), encoded by (BCAL2746) or (BCAM0972).
- Acetyl-CoA + L-Homoserine <-> CoA + O-Acetyl-L-homoserine in the cytoplasm or cytosol. Homoserine O-acetyltransferase (EC 2.3.1.31), encoded by BCAL0493.
- Hydrogen sulfide + O-Acetyl-L-homoserine -> H+ + Acetate + L-Homocysteine in the cytoplasm or cytosol. O-Acetyl-L-homoserine acetate-lyase (adding methanethiol) (EC 2.5.1.49), encoded by BCAM0721.
- H+ [extracellular or Extraorganism] + Acetate [extracellular or Extraorganism] <-> H+ [cytoplasm or cytosol] + Acetate [cytoplasm or cytosol]. ACt2r, Acetate reversible transport via proton symport, no gene assigned.
- 2 H+ + ATP + Acetate -> Diphosphate + Acetyl adenylate in the cytoplasm or cytosol. Acetate:CoA ligase (AMP-forming) (EC 6.2.1.1), encoded by (BCAL1287) or (BCAS0739) or (BCAM2195) or (BCAM2372) or (BCAL2284).
- CoA + Acetyl adenylate <-> 2 H+ + Acetyl-CoA + AMP in the cytoplasm or cytosol. Acetyl adenylate:CoA ligase (AMP-forming) (EC 6.2.1.1), encoded by (BCAL1287) or (BCAS0739) or (BCAM2195) or (BCAM2372) or (BCAL2284).
- Acetyl-CoA + Orthophosphate <-> CoA + Acetyl phosphate in the cytoplasm or cytosol. Acetyl-CoA:orthophosphate acetyltransferase (EC 2.3.1.8), encoded by BCAM1181.
- H2O + Acetyl phosphate -> Orthophosphate + Acetate in the cytoplasm or cytosol. Acetyl phosphate phosphohydrolase (EC 3.6.1.7), encoded by BCAM2733.
- ATP + Acetate -> ADP + Acetyl phosphate in the cytoplasm or cytosol. ATP:acetate phosphotransferase (EC 2.7.2.1), encoded by BCAM0293.
- ATP + CoA + Acetate -> Acetyl-CoA + Diphosphate + AMP in the cytoplasm or cytosol. Acetate:CoA ligase (AMP-forming) (EC 6.2.1.1), encoded by (BCAL1287) or (BCAS0739) or (BCAM2195) or (BCAM2372) or (BCAL2284).
- Acetyl-CoA + L-Serine -> CoA + O-Acetyl-L-serine in the cytoplasm or cytosol. L-Serine acetyltransferase (EC 2.3.1.30), encoded by (BCAM0540) or (BCAL2155) or (BCAM0053).
- Hydrogen sulfide + O-Acetyl-L-serine -> H+ + Acetate + L-Cysteine in the cytoplasm or cytosol. O3-Acetyl-L-serine acetate-lyase (adding hydrogen sulfide) (EC 2.5.1.47), encoded by BCAL2942.
- Oxygen + L-Cysteine -> 3-Sulfino-L-alanine in the cytoplasm or cytosol. L-Cysteine:oxygen oxidoreductase (EC 1.13.11.20), encoded by BCAM1394.
- ATP + Acetyl-CoA + HCO3 -> H+ + ADP + Orthophosphate + Malonyl-CoA in the cytoplasm or cytosol. Acetyl-CoA:carbon-dioxide ligase (ADP-forming) (EC 6.4.1.2), encoded by (BCAL3420) and (BCAL2148) and (BCAM0994) and (BCAL3421).
- Acetyl-CoA + D-Glucosamine 1-phosphate -> H+ + CoA + N-Acetyl-alpha-D-glucosamine 1-phosphate in the cytoplasm or cytosol. Acetyl-CoA:D-glucosamine-1-phosphate N-acetyltransferase (EC 2.3.1.157), encoded by BCAL0612.
- UTP + N-Acetyl-alpha-D-glucosamine 1-phosphate -> H+ + Diphosphate + UDP-N-acetyl-D-glucosamine in the cytoplasm or cytosol. UTP:N-acetyl-alpha-D-glucosamine-1-phosphate uridylyltransferase (EC 2.7.7.23), encoded by BCAL0612.
- Phosphoenolpyruvate + UDP-N-acetyl-D-glucosamine -> Orthophosphate + UDP-N-acetyl-3-(1-carboxyvinyl)-D-glucosamine in the cytoplasm or cytosol. Phosphoenolpyruvate:UDP-N-acetyl-D-glucosamine1-carboxyvinyl-transferase (EC 2.5.1.7), encoded by (BCAM1519) or (BCAL0310).
- H+ + NADH + UDP-N-acetyl-3-(1-carboxyvinyl)-D-glucosamine -> NAD+ + UDP-N-acetylmuramate in the cytoplasm or cytosol. UDP-N-acetylmuramate:NADP+ oxidoreductase (R) (EC 1.1.1.158), encoded by (BCAL2768) or (pBCA086).
- ATP + L-Alanine + UDP-N-acetylmuramate -> H+ + ADP + Orthophosphate + UDP-N-acetylmuramoyl-L-alanine in the cytoplasm or cytosol. UDP-N-acetylmuramate:L-alanine ligase (ADP-forming) (EC 6.3.2.8), encoded by BCAL3461.
- UDP-N-acetyl-D-glucosamine + (R)-3-Hydroxytetradecanoyl-[acyl-carrier protein] -> ACP + UDP-3-O-(3-hydroxytetradecanoyl)-N-acetylglucosamine in the cytoplasm or cytosol. UDP-N-acetylglucosamine acyltransferase (EC 2.3.1.129), encoded by BCAL2079.
- H2O + UDP-3-O-(3-hydroxytetradecanoyl)-N-acetylglucosamine -> Acetate + UDP-3-O-(3-hydroxytetradecanoyl)-D-glucosamine in the cytoplasm or cytosol. UDP-3-O-[3-hydroxymyristoyl] N-acetylglucosamine deacetylase, encoded by (BCAL3219) or (BCAL3455).
- R-3-hydroxy-hexadecanoyl-ACP + UDP-3-O-(3-hydroxytetradecanoyl)-D-glucosamine -> H+ + ACP + UDP-2,3-bis(3-hydroxytetradecanoyl)glucosamine in the cytoplasm or cytosol. UDP-3-O-(3-hydroxymyristoyl)glucosamine acyltransferase, encoded by BCAL2081.
- 2,3-Bis(3-hydroxytetradecanoyl)-beta-D-glucosaminyl 1-phosphate + UDP-2,3-bis(3-hydroxytetradecanoyl)glucosamine -> H+ + UDP + Lipid A disaccharide in the cytoplasm or cytosol. UDP-2,3-bis(3-hydroxytetradecanoyl)-beta-D-glucosamine:2,3-bis-(3-hydroxytetradecanoyl)-beta-D-glucosaminyl-1-phosphate (EC 2.4.1.182), encoded by BCAL2078.
- ATP + Lipid A disaccharide -> H+ + ADP + Lipid IV(A) in the cytoplasm or cytosol. Tetraacyldisaccharide 4'kinase (EC 2.7.1.130), encoded by BCAL2759.
- Lipid IV(A) + CMP-3-deoxy-D-manno-octulosonate -> H+ + CMP + 3-Deoxy-D-manno-octulosonyl-lipid IV(A) in the cytoplasm or cytosol. 3-deoxy-D-manno-octulosonic acid transferase, encoded by BCAL3110.
- CMP-3-deoxy-D-manno-octulosonate + 3-Deoxy-D-manno-octulosonyl-lipid IV(A) -> H+ + CMP + KDO2-lipid IV(A) in the cytoplasm or cytosol. 3-deoxy-D-manno-octulosonic acid transferase, encoded by BCAL3110.
- H2O + UDP-2,3-bis(3-hydroxytetradecanoyl)glucosamine -> 2 H+ + UMP + 2,3-Bis(3-hydroxytetradecanoyl)-beta-D-glucosaminyl 1-phosphate in the cytoplasm or cytosol. UDP-2,3-bis(3-hydroxytetradecanoyl)glucosamine diphosphatase, encoded by BCAL2154.
- H+ + NADPH + UDP-N-acetyl-D-glucosamine -> H2O + NADP+ + UDP-D-Quinovosamine in the cytoplasm or cytosol. Nucleotide sugar epimerase/dehydratase, encoded by BCAL3119.
- Acetyl-CoA + H2O + 3-Methyl-2-oxobutanoate -> H+ + CoA + 2-Isopropylmalate in the cytoplasm or cytosol. 3-Carboxy-3-hydroxy-4-methylpentanoate3-methyl-2-oxobutanoate-lyase (CoA-acetylating) (R) (EC 2.3.3.13), encoded by (BCAL0790) or (BCAL2354) or (BCAM0187).
- 2-Isopropylmalate <-> H2O + 2-Isopropylmaleate in the cytoplasm or cytosol. 2-Isopropylmalate hydro-lyase (EC 4.2.1.33), encoded by (BCAM0984) and (BCAL2543) and (BCAM0983) and (BCAL2542).
- 3-Isopropylmalate <-> H2O + 2-Isopropylmaleate in the cytoplasm or cytosol. 3-Isopropylmalate hydro-lyase (EC 4.2.1.33), encoded by (BCAL2542) and (BCAL2543) and (BCAM0983) and (BCAM0984).
- Acetyl-CoA + H2O + Glyoxylate -> H+ + CoA + (S)-Malate in the cytoplasm or cytosol. L-Malate glyoxylate-lyase (CoA-acetylating) (R) (EC 2.3.3.9), encoded by (BCAM2821) or (BCAL2122).
- (S)-Malate [extracellular or Extraorganism] + Citrate [extracellular or Extraorganism] <-> (S)-Malate [cytoplasm or cytosol] + Citrate [cytoplasm or cytosol]. citrate/malate transporter, encoded by BCAM2532.
- NAD+ + (S)-Malate <-> H+ + NADH + Oxaloacetate in the cytoplasm or cytosol. (S)-Malate:NAD+ oxidoreductase (EC 1.1.1.37), encoded by BCAM0965.
- D-4-Hydroxy-2-oxoglutarate + D-Aspartate <-> 2 H+ + Oxaloacetate + L-erythro-4-Hydroxyglutamate in the cytoplasm or cytosol. D-Aspartate:2-oxoglutarate aminotransferase (EC 2.6.1.21), encoded by BCAL0705.
- H+ + Orthophosphate + Oxaloacetate <-> H2O + CO2 + Phosphoenolpyruvate in the cytoplasm or cytosol. Orthophosphate:oxaloacetate carboxyl-lyase (phosphorylating) (EC 4.1.1.31), encoded by BCAL2631.
- 2-Phospho-D-glycerate <-> H2O + Phosphoenolpyruvate in the cytoplasm or cytosol. 2-Phospho-D-glucerate hydro-lyase (EC 4.2.1.11), encoded by BCAL2179.
- H+ + ADP + Phosphoenolpyruvate -> ATP + Pyruvate in the cytoplasm or cytosol. ATP:pyruvate O2-phosphotransferase (R) (EC 2.7.1.40), encoded by BCAL2840.
- H+ + Pyruvate + D-Glyceraldehyde 3-phosphate -> CO2 + 1-Deoxy-D-xylulose 5-phosphate in the cytoplasm or cytosol. 1-Deoxy-D-xylulose-5-phosphate pyruvate-lyase (carboxylating) (EC 2.2.1.7), encoded by BCAM0911.
- H+ + NADPH + 1-Deoxy-D-xylulose 5-phosphate -> NADP+ + 2-C-Methyl-D-erythritol 4-phosphate in the cytoplasm or cytosol. 1-Deoxy-D-xylulose-5-phosphate isomeroreductase (R) (EC 1.1.1.267), encoded by BCAL2085.
- H+ + CTP + 2-C-Methyl-D-erythritol 4-phosphate -> Diphosphate + 4-(Cytidine 5'-diphospho)-2-C-methyl-D-erythritol in the cytoplasm or cytosol. CTP: 2-C-Methyl-D-erythritol 4-phosphate cytidylyltransferase (EC 2.7.7.60), encoded by BCAL2016.
- ATP + 4-(Cytidine 5'-diphospho)-2-C-methyl-D-erythritol -> H+ + ADP + 2-Phospho-4-(cytidine 5'-diphospho)-2-C-methyl-D-erythritol in the cytoplasm or cytosol. ATP: 4-(Cytidine 5'-diphospho)-2-C-methyl-D-erythritol2-phosphotransferase (EC 2.7.1.148), encoded by BCAL0802.
- 2-Phospho-4-(cytidine 5'-diphospho)-2-C-methyl-D-erythritol -> CMP + 2-C-Methyl-D-erythritol 2,4-cyclodiphosphate in the cytoplasm or cytosol. 2-Phospho-4-(cytidine 5'-diphospho)-2-C-methyl-D-erythritolCMP-lyase (cyclizing) (EC 4.6.1.12), encoded by BCAL2015.
- H+ + 2-C-Methyl-D-erythritol 2,4-cyclodiphosphate -> H2O + 1-Hydroxy-2-methyl-2-butenyl 4-diphosphate in the cytoplasm or cytosol. Hydroxy-methylbut-2-en-1-yl diphosphate synthase (EC 1.17.7.1), encoded by BCAL1884.
- H+ + NADH + 1-Hydroxy-2-methyl-2-butenyl 4-diphosphate -> NAD+ + H2O + Dimethylallyl diphosphate in the cytoplasm or cytosol. 1-hydroxy-2-methyl-2-(E)-butenyl 4-diphosphate reductase (dmpp) (EC 2.5.1.61), encoded by BCAL2630.
- Isopentenyl diphosphate + Dimethylallyl diphosphate -> Diphosphate + Geranyl diphosphate in the cytoplasm or cytosol. Dimethylallyl-diphosphate:isopentenyl-diphosphatedimethylallyltranstransferase (EC 2.5.1.10), encoded by BCAM0910.
- Isopentenyl diphosphate + Geranyl diphosphate -> Diphosphate + trans,trans-Farnesyl diphosphate in the cytoplasm or cytosol. Geranyl-diphosphate:isopentenyl-diphosphate geranyltrans-transferase (EC 2.5.1.10), encoded by BCAM0910.
- 5 Isopentenyl diphosphate + trans,trans-Farnesyl diphosphate -> 5 Diphosphate + all-trans-Octaprenyl diphosphate in the cytoplasm or cytosol. Octaprenyl pyrophosphate synthase (EC 2.5.1.-), encoded by BCAL3296.
- 4-Hydroxybenzoate + all-trans-Octaprenyl diphosphate -> Diphosphate + 3-Octaprenyl-4-hydroxybenzoate in the cytoplasm or cytosol. all-trans-octaprenyl-diphosphate:4-hydroxybenzoate 3-octaprenyltransferase (EC 2.5.1.-), encoded by BCAL3296.
- H+ + 3-Octaprenyl-4-hydroxybenzoate -> CO2 + 2-Octaprenylphenol in the cytoplasm or cytosol. 3-Octaprenyl-4-hydroxybenzoate carboxy-lyases (EC 4.1.1.-), encoded by (BCAL3058) or (BCAM2268).
- Oxygen + 2 2-Octaprenylphenol -> 2 2-Octaprenyl-6-hydroxyphenol in the cytoplasm or cytosol. 2-Octaprenylphenol hydroxylase, encoded by BCAL0876.
- S-Adenosyl-L-methionine + 2-Octaprenyl-6-hydroxyphenol -> H+ + S-Adenosyl-L-homocysteine + 2-Octaprenyl-6-methoxyphenol in the cytoplasm or cytosol. S-Adenosyl-L-methionine: 2-Octaprenyl-6-hydroxyphenol 6-O-methyltransferase (EC 2.1.1.-), encoded by BCAL2959.
- H+ + Oxygen + NADPH + 2-Octaprenyl-6-methoxyphenol -> H2O + NADP+ + 2-Octaprenyl-6-methoxy-1,4-benzoquinone in the cytoplasm or cytosol. 2-octaprenyl-6-methoxyphenol hydroxylase (EC 1.14.13.-), encoded by BCAL3472.
- S-Adenosyl-L-methionine + 2-Octaprenyl-6-methoxy-1,4-benzoquinone -> H+ + S-Adenosyl-L-homocysteine + 2-Octaprenyl-3-methyl-6-methoxy-1,4-benzoquinone in the cytoplasm or cytosol. IR02607 (EC 2.1.1.-), encoded by BCAL2959.
- H+ + Oxygen + NADPH + 2-Octaprenyl-3-methyl-6-methoxy-1,4-benzoquinone -> H2O + NADP+ + 2-Octaprenyl-3-methyl-5-hydroxy-6-methoxy-1,4-benzoquinone in the cytoplasm or cytosol. 2-Octaprenyl-3-methyl-6-methoxy-1,4-benzoquinone ,NADPH2:oxygenoxidoreductase (EC 1.14.13.-), encoded by BCAL3472.
- S-Adenosyl-L-methionine + 2-Octaprenyl-3-methyl-5-hydroxy-6-methoxy-1,4-benzoquinone -> Ubiquinone-8 + S-Adenosyl-L-homocysteine in the cytoplasm or cytosol. S-Adenosyl-L-methionine: 2-nonaprenyl-3-methyl-5-hydroxy-6-methoxy-1,4-benzoquinone 3-O-methyltransferase (EC 2.1.1.64), encoded by BCAL2959.
- H+ + NADH + 1-Hydroxy-2-methyl-2-butenyl 4-diphosphate -> NAD+ + H2O + Isopentenyl diphosphate in the cytoplasm or cytosol. Hydroxy-methylbut-2-enyl diphosphate reductase (EC 1.17.1.2), encoded by (BCAM2738) or (BCAL2710).
- all-trans-Hexaprenyl diphosphate + Isopentenyl diphosphate -> Diphosphate + all-trans-Heptaprenyl diphosphate in the cytoplasm or cytosol. Isopentenyl diphosphate methyl transfer reaction (EC 2.5.1.-), encoded by BCAL3296.
- Isopentenyl diphosphate + all-trans-Pentaprenyl diphosphate -> Diphosphate + all-trans-Hexaprenyl diphosphate in the cytoplasm or cytosol. Isopentenyl diphosphate methyl transfer reaction (EC 2.5.1.-), encoded by BCAL3296.
- 7 Isopentenyl diphosphate + trans,trans,cis-Geranylgeranyl diphosphate -> 7 Diphosphate + Undecaprenyl diphosphate in the cytoplasm or cytosol. di-trans,poly-cis-Decaprenyl-diphosphate:isopentenyl-diphosphateundecaprenylcistransferase (EC 2.5.1.31), encoded by (BCAM2067) or (BCAL2087).
- NAD+ + O-Phospho-4-hydroxy-L-threonine + 1-Deoxy-D-xylulose 5-phosphate -> H+ + NADH + 2 H2O + Orthophosphate + CO2 + Pyridoxine phosphate in the cytoplasm or cytosol. Pyridoxine 5'-phosphate synthase, encoded by (BCAL0896 or BCAM0106) and (BCAL1008) and (BCAL2862).
- Oxygen + Pyridoxine phosphate -> H2O2 + Pyridoxal phosphate in the cytoplasm or cytosol. Pyridoxine 5-phosphate:oxygen oxidoreductase (deaminating) (EC 1.4.3.5), encoded by BCAL2782.
- Pyruvate + H2O + Ubiquinone-8 -> CO2 + Acetate + Ubiquinol-8 in the cytoplasm or cytosol. pyruvate oxidase, no gene assigned.
- H+ + NADH + Pyruvate + NH3 -> NAD+ + H2O + L-Alanine in the cytoplasm or cytosol. L-Alanine:NAD+ oxidoreductase (deaminating) (R) (EC 1.4.1.1), encoded by BCAM1353.
- L-Alanine [extracellular or Extraorganism] + Sodium [extracellular or Extraorganism] <-> L-Alanine [cytoplasm or cytosol] + Sodium [cytoplasm or cytosol]. probable AGCS sodium/alanine/glycine symporter, encoded by BCAL0291.
- L-Alanine <-> D-Alanine in the cytoplasm or cytosol. L-Alanine racemase (EC 5.1.1.1), encoded by (BCAM0593) or (BCAM1204) or (BCAL2110).
- ATP + 2 D-Alanine <-> H+ + ADP + Orthophosphate + D-Alanyl-D-alanine in the cytoplasm or cytosol. D-alanine-D-alanine ligase (EC 6.3.2.4), encoded by BCAL3460.
- L-Alanine + 2-Oxobutanoate + Glycolaldehyde -> Pyridoxine in the cytoplasm or cytosol. Pyridoxine formation via glycolaldehyde, no gene assigned.
- ATP + Pyridoxine -> H+ + ADP + Pyridoxine phosphate in the cytoplasm or cytosol. ATP:pyridoxal 5'-phosphotransferase (EC 2.7.1.35), encoded by BCAL1047.
- H+ + L-Alanine + 6-Carboxyhexanoyl-CoA -> CoA + CO2 + 8-Amino-7-oxononanoate in the cytoplasm or cytosol. 6-Carboxyhexanoyl-CoA:L-alanine C-carboxyhexanoyltransferase(decarboxylating) (EC 2.3.1.47), encoded by BCAL0666.
- S-Adenosyl-L-methionine + 8-Amino-7-oxononanoate -> 7,8-Diaminononanoate + S-Adenosyl-4-methylthio-2-oxobutanoate in the cytoplasm or cytosol. S-Adenosyl-L-methionine:8-amino-7-oxononanoate aminotransferase (EC 2.6.1.62), encoded by BCAL0667.
- ATP + CO2 + 7,8-Diaminononanoate -> 3 H+ + ADP + Orthophosphate + Dethiobiotin in the cytoplasm or cytosol. 7,8-Diaminononanoate:carbon-dioxide cyclo-ligase (EC 6.3.3.3), encoded by BCAL0665.
- Sulfur + Dethiobiotin -> 2 H+ + Biotin in the cytoplasm or cytosol. Dethiobiotin:sulfur sulfurtransferase (EC 2.8.1.6), encoded by BCAL0664.
- H+ + ATP + Biotin -> Diphosphate + Biotinyl-5'-AMP in the cytoplasm or cytosol. Biotin:CoA ligase (AMP-forming) (EC 6.3.4.15), encoded by BCAL0694.
- L-Alanine + 3-Oxopropanoate -> Pyruvate + beta-Alanine in the cytoplasm or cytosol. L-Alanine:3-oxopropanoate aminotransferase (EC 2.6.1.18), encoded by BCAM1441.
- ATP + (R)-Pantoate + beta-Alanine -> H+ + Diphosphate + AMP + Pantothenate in the cytoplasm or cytosol. (R)-Pantoate:beta-alanine ligase (AMP-forming) (EC 6.3.2.1), encoded by BCAL2651.
- ATP + Pantothenate -> H+ + ADP + D-4'-Phosphopantothenate in the cytoplasm or cytosol. ATP:pantothenate 4'-phosphotransferase (EC 2.7.1.33), encoded by BCAL0693.
- Phosphoenolpyruvate [cytoplasm or cytosol] + Sucrose [extracellular or Extraorganism] -> Pyruvate [cytoplasm or cytosol] + Sucrose 6-phosphate [cytoplasm or cytosol]. SUCpts, Sucrose transport via PEP:Pyr PTS, encoded by (BCAL0736) and (BCAL0735) and (BCAL0780).

Subsystem: Exchange